1263040.0 (lanl/friendlyNets): Fatty Acid Degradation
Organism: Phocaeicola coprocola CAG:162
8 reactions and 1 gene.
The model file names no subsystems; reactions are grouped by the subsystem or pathway that their identifiers have in BiGG, VMH, KEGG or MetaCyc, so a group may be only a fragment of its pathway.

1. Octanoyl-CoA:oxygen 2-oxidoreductase (rxn02679_c0), EC 1.3.3.6, 1.3.99.-, 1.3.99.13
   FAD + Octanoyl-CoA + H+ <=> FADH2 + (2E)-Octenoyl-CoA  (cytosol)
   Genes: CDA70335.1

2. Lauroyl-CoA:(acceptor) 2,3-oxidoreductase (rxn02720_c0), EC 1.3.3.6, 1.3.99.-, 1.3.99.13
   Lauroyl-CoA + FAD + H+ <=> (2E)-Dodecenoyl-CoA + FADH2  (cytosol)
   Genes: CDA70335.1

3. Decanoyl-CoA:(acceptor) 2,3-oxidoreductase (rxn03253_c0), EC 1.3.3.6, 1.3.99.-, 1.3.99.13
   Decanoyl-CoA + FAD + H+ <=> (2E)-Decenoyl-CoA + FADH2  (cytosol)
   Genes: CDA70335.1

4. Glutaryl-CoA:(acceptor) 2,3-oxidoreductase (decarboxylating) (rxn01802_c0), EC 1.3.99.7
   Glutaryl-CoA + FAD + H+ => Crotonyl-CoA + CO2 + FADH2  (cytosol)
   Genes: CDA70335.1

5. Butanoyl-CoA:oxygen 2-oxidoreductase (rxn00872_c0), EC 1.3.3.6, 1.3.8.1, 1.3.99.-
   Crotonyl-CoA + FADH2 => Butyryl-CoA + FAD + H+  (cytosol)
   Genes: CDA70335.1

6. Tetradecanoyl-CoA:(acceptor) 2,3-oxidoreductase (rxn02803_c0), EC 1.3.3.6, 1.3.99.-, 1.3.99.13
   FAD + H+ + Myristoyl-CoA <=> (2E)-Tetradecenoyl-CoA + FADH2  (cytosol)
   Genes: CDA70335.1

7. Palmitoyl-CoA:oxygen 2-oxidoreductase (rxn00946_c0), EC 1.3.3.6, 1.3.8.9, 1.3.99.-
   FAD + H+ + Palmitoyl-CoA <=> (2E)-Hexadecenoyl-CoA + FADH2  (cytosol)
   Genes: CDA70335.1

8. Hexanoyl-CoA:(acceptor) 2,3-oxidoreductase (rxn03251_c0), EC 1.3.3.6, 1.3.8.1, 1.3.99.-
   Hexanoyl-CoA + FAD + H+ <=> (2E)-Hexenoyl-CoA + FADH2  (cytosol)
   Genes: CDA70335.1